AGORA2 Pseudomonas aeruginosa ATCC 14886: Fatty acid synthesis (part 1 of 2)
Organism: Pseudomonas aeruginosa ATCC 14886
144 reactions and 57 genes.
Reactions are grouped by the subsystem they have in other AGORA2 strains.

reaction | equation | compartment | EC | gene rule | PMID
2-methylpropionyl-ACPmalonyl-[acyl-carrier-protein] C-acyltransferase (decarboxylating) | 2-methylpropionyl-ACP,isobutyryl-ACP + H+ + Malonyl-[acyl-carrier protein] => 4-methyl-3-oxo-pentanoyl-ACP + acyl carrier protein + CO2 | cytoplasm | 2.3.1.41 | (PABE171_RS11815 or PABE171_RS12065 or PABE171_RS22145) and (PABE171_RS28785 or PABE171_RS12875) | -
4-methyl-3-oxo-pentanoyl-ACPNADP+ oxidoreductase | 4-methyl-3-oxo-pentanoyl-ACP + H+ + NADPH <=> 4-methyl-3-hydroxy-pentanoyl-ACP + NADP+ | cytoplasm | 1.1.1.100 | PABE171_RS12865 or PABE171_RS26735 or PABE171_RS22140 | -
3-methylbutanoyl-ACPmalonyl-[acyl-carrier-protein] C-acyltransferase (decarboxylating) | 3-methylbutanoyl-ACP,isovaleryl-ACP + H+ + Malonyl-[acyl-carrier protein] => 5-methyl-3-oxo-hexanoyl-ACP + acyl carrier protein + CO2 | cytoplasm | 2.3.1.41 | (PABE171_RS12875 or PABE171_RS28785) and (PABE171_RS22145 or PABE171_RS12065 or PABE171_RS11815) | -
5-methyl-3-oxo-hexanoyl-ACPNADP+ oxidoreductase | 5-methyl-3-oxo-hexanoyl-ACP + H+ + NADPH <=> 5-methyl-3-hydroxy-hexanoyl-ACP + NADP+ | cytoplasm | 1.1.1.100 | PABE171_RS12865 or PABE171_RS22140 or PABE171_RS26735 | -
5-methyl-3-hydroxy-hexanoyl-ACP hydro-lyase | 5-methyl-3-hydroxy-hexanoyl-ACP => 5-methyl-trans-hex-2-enoyl-ACP + H2O | cytoplasm | 4.2.1.59 | - | -
5-methyl-trans-hex-2-enoyl-ACPNAD+ oxidoreductase (A-specific) | 5-methyl-trans-hex-2-enoyl-ACP + H+ + NADH => 5-methyl-hexanoyl-ACP + NAD+ | cytoplasm | 1.3.1.9 | PABE171_RS17515 | -
5-methyl-hexanoyl-ACPmalonyl-[acyl-carrier-protein] C-acyltransferase (decarboxylating) | 5-methyl-hexanoyl-ACP + H+ + Malonyl-[acyl-carrier protein] => 7-methyl-3-oxo-octanoyl-ACP + acyl carrier protein + CO2 | cytoplasm | 2.3.1.41 | (PABE171_RS12065 or PABE171_RS22145 or PABE171_RS11815) and (PABE171_RS28785 or PABE171_RS12875) | -
7-methyl-3-oxo-octanoyl-ACPNADP+ oxidoreductase | 7-methyl-3-oxo-octanoyl-ACP + H+ + NADPH <=> 7-methyl-3-hydroxy-octanoyl-ACP + NADP+ | cytoplasm | 1.1.1.100 | PABE171_RS26735 or PABE171_RS22140 or PABE171_RS12865 | -
7-methyl-3-hydroxy-octanoyl-ACP hydro-lyase | 7-methyl-3-hydroxy-octanoyl-ACP => 7-methyl-trans-oct-2-enoyl-ACP + H2O | cytoplasm | 4.2.1.59 | - | -
7-methyl-trans-oct-2-enoyl-ACPNAD+ oxidoreductase (A-specific) | 7-methyl-trans-oct-2-enoyl-ACP + H+ + NADH => 7-methyl-octanoyl-ACP + NAD+ | cytoplasm | 1.3.1.9 | PABE171_RS17515 | -
7-methyl-octanoyl-ACPmalonyl-[acyl-carrier-protein] C-acyltransferase (decarboxylating) | 7-methyl-octanoyl-ACP + H+ + Malonyl-[acyl-carrier protein] => 9-methyl-3-oxo-decanoyl-ACP + acyl carrier protein + CO2 | cytoplasm | 2.3.1.41 | (PABE171_RS11815 or PABE171_RS12065 or PABE171_RS22145) and (PABE171_RS28785 or PABE171_RS12875) | -
9-methyl-3-oxo-decanoyl-ACPNADP+ oxidoreductase | 9-methyl-3-oxo-decanoyl-ACP + H+ + NADPH <=> 9-methyl-3-hydroxy-decanoyl-ACP + NADP+ | cytoplasm | 1.1.1.100 | PABE171_RS26735 or PABE171_RS22140 or PABE171_RS12865 | -
9-methyl-3-hydroxy-decanoyl-ACP hydro-lyase | 9-methyl-3-hydroxy-decanoyl-ACP => 9-methyl-trans-dec-2-enoyl-ACP + H2O | cytoplasm | 4.2.1.59 | - | -
9-methyl-trans-dec-2-enoyl-ACPNAD+ oxidoreductase (A-specific) | 9-methyl-trans-dec-2-enoyl-ACP + H+ + NADH => 9-methyl-decanoyl-ACP + NAD+ | cytoplasm | 1.3.1.9 | PABE171_RS17515 | -
9-methyl-decanoyl-ACPmalonyl-[acyl-carrier-protein] C-acyltransferase (decarboxylating) | 9-methyl-decanoyl-ACP + H+ + Malonyl-[acyl-carrier protein] => 11-methyl-3-oxo-dodecanoyl-ACP + acyl carrier protein + CO2 | cytoplasm | 2.3.1.41 | (PABE171_RS28785 or PABE171_RS12875) and (PABE171_RS11815 or PABE171_RS22145 or PABE171_RS12065) | -
11-methyl-3-oxo-dodecanoyl-ACPNADP+ oxidoreductase | 11-methyl-3-oxo-dodecanoyl-ACP + H+ + NADPH <=> 11-methyl-3-hydroxy-dodecanoyl-ACP + NADP+ | cytoplasm | 1.1.1.100 | PABE171_RS26735 or PABE171_RS22140 or PABE171_RS12865 | -
11-methyl-3-hydroxy-dodecanoyl-ACP hydro-lyase | 11-methyl-3-hydroxy-dodecanoyl-ACP => 11-methyl-trans-dodec-2-enoyl-ACP + H2O | cytoplasm | 4.2.1.59 | - | -
11-methyl-trans-dodec-2-enoyl-ACPNAD+ oxidoreductase (A-specific) | 11-methyl-trans-dodec-2-enoyl-ACP + H+ + NADH => 11-methyl-dodecanoyl-ACP + NAD+ | cytoplasm | 1.3.1.9 | PABE171_RS17515 | -
11-methyl-dodecanoyl-ACPmalonyl-[acyl-carrier-protein] C-acyltransferase (decarboxylating) | 11-methyl-dodecanoyl-ACP + H+ + Malonyl-[acyl-carrier protein] => 13-methyl-3-oxo-tetra-decanoyl-ACP + acyl carrier protein + CO2 | cytoplasm | 2.3.1.41 | (PABE171_RS28785 or PABE171_RS12875) and (PABE171_RS11815 or PABE171_RS12065 or PABE171_RS22145) | -
13-methyl-3-oxo-tetra-decanoyl-ACPNADP+ oxidoreductase | 13-methyl-3-oxo-tetra-decanoyl-ACP + H+ + NADPH <=> 13-methyl-3-hydroxy-tetra-decanoyl-ACP + NADP+ | cytoplasm | 1.1.1.100 | PABE171_RS22140 or PABE171_RS26735 or PABE171_RS12865 | -
13-methyl-3-hydroxy-tetra-decanoyl-ACP hydro-lyase | 13-methyl-3-hydroxy-tetra-decanoyl-ACP => 13-methyl-trans-tetra-dec-2-enoyl-ACP + H2O | cytoplasm | 4.2.1.59 | - | -
13-methyl-trans-tetra-dec-2-enoyl-ACPNAD+ oxidoreductase (A-specific) | 13-methyl-trans-tetra-dec-2-enoyl-ACP + H+ + NADH => 13-methyl-tetra-decanoyl-ACP + NAD+ | cytoplasm | 1.3.1.9 | PABE171_RS17515 | -
13-methyl-tetra-decanoyl-ACPmalonyl-[acyl-carrier-protein] C-acyltransferase (decarboxylating) | 13-methyl-tetra-decanoyl-ACP + H+ + Malonyl-[acyl-carrier protein] => 15-methyl-3-oxo-hexa-decanoyl-ACP + acyl carrier protein + CO2 | cytoplasm | 2.3.1.41 | (PABE171_RS28785 or PABE171_RS12875) and (PABE171_RS22145 or PABE171_RS12065 or PABE171_RS11815) | -
15-methyl-3-oxo-hexa-decanoyl-ACPNADP+ oxidoreductase | 15-methyl-3-oxo-hexa-decanoyl-ACP + H+ + NADPH <=> 15-methyl-3-hydroxy-hexa-decanoyl-ACP + NADP+ | cytoplasm | 1.1.1.100 | PABE171_RS12865 or PABE171_RS22140 or PABE171_RS26735 | -
15-methyl-3-hydroxy-hexa-decanoyl-ACP hydro-lyase | 15-methyl-3-hydroxy-hexa-decanoyl-ACP => 15-methyl-trans-hexa-dec-2-enoyl-ACP + H2O | cytoplasm | 4.2.1.59 | - | -
15-methyl-trans-hexa-dec-2-enoyl-ACPNAD+ oxidoreductase (A-specific) | 15-methyl-trans-hexa-dec-2-enoyl-ACP + H+ + NADH => 15-methyl-hexa-decanoyl-ACP + NAD+ | cytoplasm | 1.3.1.9 | PABE171_RS17515 | -
4-methyl-3-oxo-hexanoyl-ACPmalonyl-[acyl-carrier-protein] C-acyltransferase (decarboxylating) | 2-methylbutanoyl-ACP,2-methylbutyryl-ACP + H+ + Malonyl-[acyl-carrier protein] => 4-methyl-3-oxo-hexanoyl-ACP + acyl carrier protein + CO2 | cytoplasm | 2.3.1.41 | (PABE171_RS12875 or PABE171_RS28785) and (PABE171_RS12065 or PABE171_RS22145 or PABE171_RS11815) | -
4-methyl-3-oxo-hexanoyl-ACPNADP+ oxidoreductase | 4-methyl-3-oxo-hexanoyl-ACP + H+ + NADPH <=> 4-methyl-3-hydroxy-hexanoyl-ACP + NADP+ | cytoplasm | 1.1.1.100 | PABE171_RS12865 or PABE171_RS22140 or PABE171_RS26735 | -
4-methyl-3-hydroxy-hexanoyl-ACP hydro-lyase | 4-methyl-3-hydroxy-hexanoyl-ACP => 4-methyl-trans-hex-2-enoyl-ACP + H2O | cytoplasm | 4.2.1.59 | - | -
4-methyl-trans-hex-2-enoyl-ACPNAD+ oxidoreductase (A-specific) | 4-methyl-trans-hex-2-enoyl-ACP + H+ + NADH => 4-methyl-hexanoyl-ACP + NAD+ | cytoplasm | 1.3.1.9 | PABE171_RS17515 | -
4-methyl-hexanoyl-ACPmalonyl-[acyl-carrier-protein] C-acyltransferase (decarboxylating) | 4-methyl-hexanoyl-ACP + H+ + Malonyl-[acyl-carrier protein] => 6-methyl-3-oxo-octanoyl-ACP + acyl carrier protein + CO2 | cytoplasm | 2.3.1.41 | (PABE171_RS28785 or PABE171_RS12875) and (PABE171_RS12065 or PABE171_RS22145 or PABE171_RS11815) | -
6-methyl-3-oxo-octanoyl-ACPNADP+ oxidoreductase | 6-methyl-3-oxo-octanoyl-ACP + H+ + NADPH <=> 6-methyl-3-hydroxy-octanoyl-ACP + NADP+ | cytoplasm | 1.1.1.100 | PABE171_RS12865 or PABE171_RS26735 or PABE171_RS22140 | -
6-methyl-3-hydroxy-octanoyl-ACP hydro-lyase | 6-methyl-3-hydroxy-octanoyl-ACP => 6-methyl-trans-oct-2-enoyl-ACP + H2O | cytoplasm | 4.2.1.59 | - | -
6-methyl-trans-oct-2-enoyl-ACPNAD+ oxidoreductase (A-specific) | 6-methyl-trans-oct-2-enoyl-ACP + H+ + NADH => 6-methyl-octanoyl-ACP + NAD+ | cytoplasm | 1.3.1.9 | PABE171_RS17515 | -
6-methyl-octanoyl-ACPmalonyl-[acyl-carrier-protein] C-acyltransferase (decarboxylating) | 6-methyl-octanoyl-ACP + H+ + Malonyl-[acyl-carrier protein] => 8-methyl-3-oxo-decanoyl-ACP + acyl carrier protein + CO2 | cytoplasm | 2.3.1.41 | (PABE171_RS22145 or PABE171_RS12065 or PABE171_RS11815) and (PABE171_RS28785 or PABE171_RS12875) | -
8-methyl-3-oxo-decanoyl-ACPNADP+ oxidoreductase | 8-methyl-3-oxo-decanoyl-ACP + H+ + NADPH <=> 8-methyl-3-hydroxy-decanoyl-ACP + NADP+ | cytoplasm | 1.1.1.100 | PABE171_RS12865 or PABE171_RS22140 or PABE171_RS26735 | -
8-methyl-3-hydroxy-decanoyl-ACP hydro-lyase | 8-methyl-3-hydroxy-decanoyl-ACP => 8-methyl-trans-dec-2-enoyl-ACP + H2O | cytoplasm | 4.2.1.59 | - | -
8-methyl-trans-dec-2-enoyl-ACPNAD+ oxidoreductase (A-specific) | 8-methyl-trans-dec-2-enoyl-ACP + H+ + NADH => 8-methyl-decanoyl-ACP + NAD+ | cytoplasm | 1.3.1.9 | PABE171_RS17515 | -
8-methyl-decanoyl-ACPmalonyl-[acyl-carrier-protein] C-acyltransferase (decarboxylating) | 8-methyl-decanoyl-ACP + H+ + Malonyl-[acyl-carrier protein] => 10-methyl-3-oxo-dodecanoyl-ACP + acyl carrier protein + CO2 | cytoplasm | 2.3.1.41 | (PABE171_RS11815 or PABE171_RS12065 or PABE171_RS22145) and (PABE171_RS28785 or PABE171_RS12875) | -
10-methyl-3-oxo-dodecanoyl-ACPNADP+ oxidoreductase | 10-methyl-3-oxo-dodecanoyl-ACP + H+ + NADPH <=> 10-methyl-3-hydroxy-dodecanoyl-ACP + NADP+ | cytoplasm | 1.1.1.100 | PABE171_RS26735 or PABE171_RS22140 or PABE171_RS12865 | -
10-methyl-3-hydroxy-dodecanoyl-ACP hydro-lyase | 10-methyl-3-hydroxy-dodecanoyl-ACP => 10-methyl-trans-dodec-2-enoyl-ACP + H2O | cytoplasm | 4.2.1.59 | - | -
10-methyl-trans-dodec-2-enoyl-ACPNAD+ oxidoreductase (A-specific) | 10-methyl-trans-dodec-2-enoyl-ACP + H+ + NADH => 10-methyl-dodecanoyl-ACP + NAD+ | cytoplasm | 1.3.1.9 | PABE171_RS17515 | -
10-methyl-dodecanoyl-ACPmalonyl-[acyl-carrier-protein] C-acyltransferase (decarboxylating) | 10-methyl-dodecanoyl-ACP + H+ + Malonyl-[acyl-carrier protein] => 12-methyl-3-oxo-tetra-decanoyl-ACP + acyl carrier protein + CO2 | cytoplasm | 2.3.1.41 | (PABE171_RS28785 or PABE171_RS12875) and (PABE171_RS11815 or PABE171_RS12065 or PABE171_RS22145) | -
12-methyl-3-oxo-tetra-decanoyl-ACPNADP+ oxidoreductase | 12-methyl-3-oxo-tetra-decanoyl-ACP + H+ + NADPH <=> 12-methyl-3-hydroxy-tetra-decanoyl-ACP + NADP+ | cytoplasm | 1.1.1.100 | PABE171_RS12865 or PABE171_RS22140 or PABE171_RS26735 | -
12-methyl-3-hydroxy-tetra-decanoyl-ACP hydro-lyase | 12-methyl-3-hydroxy-tetra-decanoyl-ACP => 12-methyl-trans-tetra-dec-2-enoyl-ACP + H2O | cytoplasm | 4.2.1.59 | - | -
12-methyl-trans-tetra-dec-2-enoyl-ACPNAD+ oxidoreductase (A-specific) | 12-methyl-trans-tetra-dec-2-enoyl-ACP + H+ + NADH => 12-methyl-tetra-decanoyl-ACP + NAD+ | cytoplasm | 1.3.1.9 | PABE171_RS17515 | -
12-methyl-tetra-decanoyl-ACPmalonyl-[acyl-carrier-protein] C-acyltransferase (decarboxylating) | 12-methyl-tetra-decanoyl-ACP + H+ + Malonyl-[acyl-carrier protein] => 14-methyl-3-oxo-hexa-decanoyl-ACP + acyl carrier protein + CO2 | cytoplasm | 2.3.1.41 | (PABE171_RS11815 or PABE171_RS12065 or PABE171_RS22145) and (PABE171_RS12875 or PABE171_RS28785) | -
14-methyl-3-oxo-hexa-decanoyl-ACPNADP+ oxidoreductase | 14-methyl-3-oxo-hexa-decanoyl-ACP + H+ + NADPH <=> 14-methyl-3-hydroxy-hexa-decanoyl-ACP + NADP+ | cytoplasm | 1.1.1.100 | PABE171_RS12865 or PABE171_RS22140 or PABE171_RS26735 | -
14-methyl-3-hydroxy-hexa-decanoyl-ACP hydro-lyase | 14-methyl-3-hydroxy-hexa-decanoyl-ACP => 14-methyl-trans-hexa-dec-2-enoyl-ACP + H2O | cytoplasm | 4.2.1.59 | - | -
14-methyl-trans-hexa-dec-2-enoyl-ACPNAD+ oxidoreductase (A-specific) | 14-methyl-trans-hexa-dec-2-enoyl-ACP + H+ + NADH => 14-methyl-hexa-decanoyl-ACP + NAD+ | cytoplasm | 1.3.1.9 | PABE171_RS17515 | -
acyl-CoA dehydrogeanse (hexanoyl-CoA), irreversible | FAD + Hexanoyl-CoA (n-C6:0CoA) => FADH2 + trans-Hex-2-enoyl-CoA | cytoplasm | - | PABE171_RS16590 | -
10-methyl-trans-undec-2-enoyl-ACPNAD+ oxidoreductase (A-specific) | 10-methyl-trans-undec-2-enoyl-ACP + H+ + NADH => 10-methyl-undecanoyl-ACP + NAD+ | cytoplasm | 1.3.1.9 | PABE171_RS17515 | -
10-methyl-undecanoyl-ACPmalonyl-[acyl-carrier-protein] C-acyltransferase (decarboxylating) | 10-methyl-undecanoyl-ACP + H+ + Malonyl-[acyl-carrier protein] => 12-methyl-3-oxo-tridecanoyl-ACP + acyl carrier protein + CO2 | cytoplasm | 2.3.1.41 | (PABE171_RS28785 or PABE171_RS12875) and (PABE171_RS11815 or PABE171_RS12065 or PABE171_RS22145) | -
12-methyl-3-oxo-tridecanoyl-ACPNADP+ oxidoreductase | 12-methyl-3-oxo-tridecanoyl-ACP + H+ + NADPH <=> 12-methyl-3-hydroxy-tridecanoyl-ACP + NADP+ | cytoplasm | 1.1.1.100 | PABE171_RS12865 or PABE171_RS26735 or PABE171_RS22140 | -
12-methyl-trans-tridec-2-enoyl-ACPNAD+ oxidoreductase (A-specific) | 12-methyl-trans-tridec-2-enoyl-ACP + H+ + NADH => 12-methyl-tridecanoyl-ACP + NAD+ | cytoplasm | 1.3.1.9 | PABE171_RS17515 | -
12-methyl-tridecanoyl-ACPmalonyl-[acyl-carrier-protein] C-acyltransferase (decarboxylating) | 12-methyl-tridecanoyl-ACP + H+ + Malonyl-[acyl-carrier protein] => 14-methyl-3-oxo-pentadecanoyl-ACP + acyl carrier protein + CO2 | cytoplasm | 2.3.1.41 | (PABE171_RS28785 or PABE171_RS12875) and (PABE171_RS11815 or PABE171_RS22145 or PABE171_RS12065) | -
14-methyl-3-oxo-pentadecanoyl-ACPNADP+ oxidoreductase | 14-methyl-3-oxo-pentadecanoyl-ACP + H+ + NADPH <=> 14-methyl-3-hydroxy-pentadecanoyl-ACP + NADP+ | cytoplasm | 1.1.1.100 | PABE171_RS12865 or PABE171_RS22140 or PABE171_RS26735 | -
14-methyl-trans-pentadec-2-enoyl-ACPNAD+ oxidoreductase (A-specific) | 14-methyl-trans-pentadec-2-enoyl-ACP + H+ + NADH => 14-methyl-pentadecanoyl-ACP + NAD+ | cytoplasm | 1.3.1.9 | PABE171_RS17515 | -
enoyl-[acyl-carrier-protein] reductase (NADH) (n-C16:0) | H+ + NADH + trans-Hexadec-2-enoyl-[acyl-carrier protein] => NAD+ + Palmitoyl-ACP (n-C16:0ACP) | cytoplasm | 1.3.1.9 | PABE171_RS17515 | -
3-oxoacyl-[acyl-carrier-protein] synthase (n-C18:0) | H+ + Malonyl-[acyl-carrier protein] + Palmitoyl-ACP (n-C16:0ACP) => 3-Oxooctadecanoyl-[acyl-carrier protein] + acyl carrier protein + CO2 | cytoplasm | 2.3.1.41 | (PABE171_RS28785 or PABE171_RS12875) and (PABE171_RS22145 or PABE171_RS12065 or PABE171_RS11815) | -
3-oxoacyl-[acyl-carrier-protein] reductase (n-C18:0) | 3-Oxooctadecanoyl-[acyl-carrier protein] + H+ + NADPH <=> (R)-3-Hydroxyoctadecanoyl-[acyl-carrier protein] + NADP+ | cytoplasm | 1.1.1.100 | PABE171_RS12865 or PABE171_RS26735 or PABE171_RS22140 | -
3-hydroxyacyl-[acyl-carrier-protein] dehydratase (n-C18:0) | (R)-3-Hydroxyoctadecanoyl-[acyl-carrier protein] => H2O + trans-octadec-2-enoyl-[acyl-carrier protein] | cytoplasm | 4.2.1.59 | - | -
enoyl-[acyl-carrier-protein] reductase (NADH) (n-C18:0) | H+ + NADH + trans-octadec-2-enoyl-[acyl-carrier protein] => NAD+ + Octadecanoyl-ACP (n-C18:0ACP) | cytoplasm | 1.3.1.9 | PABE171_RS17515 | -
4-methyl-trans-pent-2-enoyl-ACPNAD+ oxidoreductase (A-specific) | 4-methyl-trans-pent-2-enoyl-ACP + H+ + NADH => 4-methyl-pentanoyl-ACP + NAD+ | cytoplasm | 1.3.1.9 | PABE171_RS17515 | -
4-methyl-pentanoyl-ACPmalonyl-[acyl-carrier-protein] C-acyltransferase (decarboxylating) | 4-methyl-pentanoyl-ACP + H+ + Malonyl-[acyl-carrier protein] => 6-methyl-3-oxo-heptanoyl-ACP + acyl carrier protein + CO2 | cytoplasm | 2.3.1.41 | (PABE171_RS22145 or PABE171_RS12065 or PABE171_RS11815) and (PABE171_RS12875 or PABE171_RS28785) | -
6-methyl-3-oxo-heptanoyl-ACPNADP+ oxidoreductase | 6-methyl-3-oxo-heptanoyl-ACP + H+ + NADPH <=> 6-methyl-3-hydroxy-heptanoyl-ACP + NADP+ | cytoplasm | 1.1.1.100 | PABE171_RS22140 or PABE171_RS26735 or PABE171_RS12865 | -
6-methyl-trans-hept-2-enoyl-ACPNAD+ oxidoreductase (A-specific) | 6-methyl-trans-hept-2-enoyl-ACP + H+ + NADH => 6-methyl-heptanoyl-ACP + NAD+ | cytoplasm | 1.3.1.9 | PABE171_RS17515 | -
6-methyl-heptanoyl-ACPmalonyl-[acyl-carrier-protein] C-acyltransferase (decarboxylating) | 6-methyl-heptanoyl-ACP + H+ + Malonyl-[acyl-carrier protein] => 8-methyl-3-oxo-nonanoyl-ACP + acyl carrier protein + CO2 | cytoplasm | 2.3.1.41 | (PABE171_RS12065 or PABE171_RS22145 or PABE171_RS11815) and (PABE171_RS28785 or PABE171_RS12875) | -
8-methyl-3-oxo-nonanoyl-ACPNADP+ oxidoreductase | 8-methyl-3-oxo-nonanoyl-ACP + H+ + NADPH <=> 8-methyl-3-hydroxy-nonanoyl-ACP + NADP+ | cytoplasm | 1.1.1.100 | PABE171_RS12865 or PABE171_RS22140 or PABE171_RS26735 | -
8-methyl-trans-non-2-enoyl-ACPNAD+ oxidoreductase (A-specific) | 8-methyl-trans-non-2-enoyl-ACP + H+ + NADH => 8-methyl-nonanoyl-ACP + NAD+ | cytoplasm | 1.3.1.9 | PABE171_RS17515 | -
8-methyl-nonanoyl-ACPmalonyl-[acyl-carrier-protein] C-acyltransferase (decarboxylating) | 8-methyl-nonanoyl-ACP + H+ + Malonyl-[acyl-carrier protein] => 10-methyl-3-oxo-undecanoyl-ACP + acyl carrier protein + CO2 | cytoplasm | 2.3.1.41 | (PABE171_RS28785 or PABE171_RS12875) and (PABE171_RS11815 or PABE171_RS12065 or PABE171_RS22145) | -
10-methyl-3-oxo-undecanoyl-ACPNADP+ oxidoreductase | 10-methyl-3-oxo-undecanoyl-ACP + H+ + NADPH <=> 10-methyl-3-hydroxy-undecanoyl-ACP + NADP+ | cytoplasm | 1.1.1.100 | PABE171_RS22140 or PABE171_RS26735 or PABE171_RS12865 | -
3-hydroxyacyl-CoA dehydratase (3-hydroxyisobutyryl-CoA) | 2-Methylprop-2-enoyl-CoA + H2O => (S)-3-Hydroxyisobutyryl-CoA | cytoplasm | 4.2.1.17 | PABE171_RS20470 or PABE171_RS08620 or WP_003087759.1 or WP_003086299.1 or WP_003085498.1 or PABE171_RS27725 or WP_003101155.1 or WP_003114169.1 or PABE171_RS13965 or PABE171_RS23540 or WP_003116159.1 or PABE171_RS28860 or PABE171_RS12620 or WP_003087972.1 or WP_003104155.1 or PABE171_RS13520 or WP_003122555.1 or WP_003091874.1 | -
2-Methylprop-2-enoyl-CoA (2-Methylbut-2-enoyl-CoA) | 2-methylcrotonoyl-CoA(4-) + H2O <=> (2S,3S)-3-hydroxy-2-methylbutanoyl-CoA(4-) | cytoplasm | 4.2.1.17 | WP_003104155.1 or WP_003087972.1 or PABE171_RS12620 or PABE171_RS28860 or WP_003091874.1 or WP_003122555.1 or PABE171_RS13520 or WP_003101155.1 or PABE171_RS27725 or WP_003085498.1 or WP_003086299.1 or WP_003087759.1 or PABE171_RS08620 or PABE171_RS23540 or WP_003116159.1 or WP_003114169.1 or PABE171_RS13965 or PABE171_RS17895 or PABE171_RS20470 | -
3-hydroxyacyl-CoA dehydrogenase (2-Methylacetoacetyl-CoA) | (2S,3S)-3-hydroxy-2-methylbutanoyl-CoA(4-) + NAD+ <=> 2-methylacetoacetyl-CoA(4-) + H+ + NADH | cytoplasm | 1.1.1.35 | ((PABE171_RS17895 or PABE171_RS20470) and (WP_003100703.1 or PABE171_RS11470 or WP_003123194.1 or WP_003122157.1 or WP_003123675.1 or PABE171_RS15315 or PABE171_RS28860 or WP_003122887.1 or PABE171_RS12620 or PABE171_RS17895 or PABE171_RS18465)) or PABE171_RS15315 or PABE171_RS28860 or PABE171_RS12620 or WP_003122887.1 or PABE171_RS17895 or PABE171_RS18465 or WP_003123675.1 or PABE171_RS11470 or WP_003123194.1 or WP_003122157.1 or WP_003100703.1 | -
Fatty-Acid- Coenzyme A Ligase (Tetradecanoate) | ATP + CoA + tetradecanoate (n-C14:0) => AMP + Diphosphate + Tetradecanoyl-CoA (n-C14:0CoA) | cytoplasm | 6.2.1.3 | PABE171_RS13255 or WP_003103012.1 or PABE171_RS15030 or WP_003122431.1 or PABE171_RS18520 or PABE171_RS06210 or PABE171_RS11995 or PABE171_RS11990 or WP_003091643.1 or PABE171_RS15300 or PABE171_RS11215 | -
acyl-CoA dehydrogenase (tetradecanoyl-CoA) | FAD + Tetradecanoyl-CoA (n-C14:0CoA) <=> FADH2 + trans-Tetradec-2-enoyl-CoA | cytoplasm | 1.3.3.6, 1.3.8.7, 1.3.8.8 | PABE171_RS16590 | -
acyl-CoA dehydrogenase (tetradecanoyl-CoA), reversed | H+ + NADH + trans-Tetradec-2-enoyl-CoA => NAD+ + Tetradecanoyl-CoA (n-C14:0CoA) | cytoplasm | 1.3.8.7, 1.3.8.8 | PABE171_RS14965 or PABE171_RS16160 or PABE171_RS13700 or PABE171_RS04335 | -
3-hydroxyacyl-CoA dehydratase (3-hydroxytetradecanoyl-CoA) | (S)-3-Hydroxytetradecanoyl-CoA <=> H2O + trans-Tetradec-2-enoyl-CoA | cytoplasm | 4.2.1.17 | PABE171_RS12620 or PABE171_RS28860 or WP_003104155.1 or WP_003087972.1 or WP_003091874.1 or WP_003122555.1 or PABE171_RS13520 or WP_003085498.1 or WP_003086299.1 or WP_003087759.1 or PABE171_RS08620 or WP_003101155.1 or PABE171_RS27725 or PABE171_RS23540 or WP_003116159.1 or PABE171_RS13965 or WP_003114169.1 | -
C160 Fatty Acid Activation | ATP + CoA + Hexadecanoate (n-C16:0) => AMP + Palmitoyl-CoA (n-C16:0CoA) + Diphosphate | cytoplasm | 6.2.1.3 | WP_003122431.1 or WP_003103012.1 or PABE171_RS15030 or PABE171_RS13255 or PABE171_RS11990 or PABE171_RS06210 or PABE171_RS11995 or PABE171_RS18520 or PABE171_RS15300 or WP_003091643.1 or PABE171_RS11215 | -